Exchange and demand reactions in an organism or community that the file does not name
Subsystem of NT5052 (franciscozorrilla/melanie_screen_GEMs), a genome-scale metabolic model of an organism or community that the file does not name. It holds 172 reactions.

Boundary reactions, extracellular space, both ways: (S)-Propane-1,2-diol; D-Glucose; H2O; H+; 2-Phosphoglycolate; L-Leucine; 3'-AMP; 3'-cmp; 3'-GMP; 3 Hydroxyphenylacetic acid; 3-Hydroxypropanoate; 3-Methylbutanoic acid; L-alanine-D-glutamate-meso-2,6-diaminoheptanedioate; 3'-UMP; L-Alanine; Chloride; L-alanine-D-glutamate-meso-2,6-diaminoheptanedioate-D-alanine; L-Arabinose; L Arabinitol; 4-Aminobutanoate; Acetaldehyde; Acetate; Choline; Phosphate; R Acetoin; Adenosine; Inosine; Ammonium; Adenine; L-Malate; D-Alanyl-D-alanine; L-Asparagine; L-Glutamine; L-Threonine; L-Arginine; Allantoin; Cys-Gly; Maltose; Maltotriose; Starch n=1200 repeat units (300 repeat units amylose, 900 repeat units amylopectin, corresponds to potatoe starch); Amylose (n=300 repeat units, alpha-1,4-glc); D Arabinose; Fe3+; L-Lysine; Ornithine; L-Aspartate; Potassium; L-Proline; Cellobiose; Methanol; Butyrate (n-C4:0); Benzoate; Calcium; Choline sulfate; Magnesium; Mn2+; Co2+; Zinc; Succinate; Formate; CO2; Cu2+; O2; L-Glutamate; Cytidine; Deoxyadenosine; Deoxyinosine; Decanoate (n-C10:0); Deoxycytidine; Deoxyguanosine; Dimethyl sulfide; Dimethyl sulfoxide; Deoxyribose; Deoxyuridine; Phosphoethanolamine KDO(2)-lipid (A); D-Galacturonate; Ethanolamine; Ethanol; H2; Fe2+; Fe(III)dicitrate; Enterochelin; Fe-enterobactin; Folate; D-Fructose; L-Fucose; Fumarate; Sn-Glycero-3-phosphoethanolamine; D-Galactose; Galactomannan(n=4 repeat units mannose, alpha-1,4 man); Galactomannan (n=600 repeat units mannose, alpha-1,4 man); Galactomannan(n=6 repeat units mannose, alpha-1,4 man); Galactitol; Glucomannan (n=4 repeat units, glc beta-1,4 man); Glucomannan (n=600 repeat units, glc beta-1,4 man); Glucomannan (n=6 repeat units, glc beta-1,4 man); D-Glucuronate; Beta-1,3/1,4-glucan (Barley, n=6, Glc beta1->3,4 Glc); Beta-1,3/1,4-glucan (Barley, n=4, Glc beta1->3,4 Glc); Glycerol 3-phosphate; Glycine betaine; Glycolate; Glycogen (n=1500 repeat units) (glc alpha 1,4/6 glc); Glycerol; Guanosine; Guanine; Hydrogen sulfide; L-Histidine; 4-Hydroxyphenylacetate; Hypoxanthine; Taurine; L-Isoleucine; Myo-Inositol; KDO(2)-lipid IV(A); Lactose; L-alanine-D-glutamate; L-alanine-L-glutamate; KDO(2)-lipid (A); L-Lactate; Laminaribiose; Laminarin (n=30 repeat units, beta -1,3 glc); Maltoheptaose; Melibiose; L-Methionine; Molybdate; Undecaprenyl diphosphate; Methanesulfonate; Nitrite; Nitrate; Nitric oxide; Uridine; (O16 antigen)x4 core oligosaccharide lipid A; Octanoate (n-C8:0); Phenylacetic acid; Propionate (n-C3:0); L-Prolinylglycine; Putrescine; Pullulan (n=1200 repeat units, alpha-1,4 and alph-1,6 bounds); Pyruvate; Sulfate; L-Valine; Raffinose; Ribitol; Spermidine; Urea; D-Ribose; L-Rhamnose; Salmochelin-S4-Fe-III; Salmochelin-S4; D-Sorbitol.
Boundary reactions, extracellular space, both ways: Sulfur; D-tartrate; Thymidine; Thymine; Toluene; Thiosulfate; Undecaprenyl phosphate; Xanthine; Xanthosine; Xylan (12 backbone units, 3 glcur side chain); Xylan (4 backbone units, 1 glcur side chain); Xylan (8 backbone units, 2 glcur side chain); Xylotriose; D-Xylose; Xylobiose.
Boundary reactions, cytosol, leaves the system: P-Cresol; 4-Hydroxy-benzyl alcohol; 5'-deoxyribose; Aminoacetaldehyde; 4-hydroxy-5-methyl-3(2H)-furanone; Lipoate (protein bound); Molybdate.